Cysteine and methionine metabolism in Gardnerella vaginalis 409-05
Subsystem of KBase model GCF_000025205.1, a genome-scale metabolic model of Gardnerella vaginalis 409-05. It holds 10 reactions and 6 genes.
The model file names no subsystems; reactions are grouped by the subsystem or pathway that their identifiers have in BiGG, VMH, KEGG or MetaCyc, so a group may be only a fragment of its pathway.

1. Methylthioadenosine methylthioribohydrolase, EC 3.2.2.16, 3.2.2.9
   H2O + 5-Methylthioadenosine <=> Adenine + 5-Methylthio-D-ribose  (cytosol)
   Genes: HMPREF0424_RS01085

2. S-Adenosyl-L-homocysteine homocysteinylribohydrolase, EC 3.2.2.9
   H2O + S-Adenosyl-homocysteine <=> Adenine + S-Ribosylhomocysteine  (cytosol)
   Genes: HMPREF0424_RS01085

3. O3-acetyl-L-serine:hydrogen-sulfide 2-amino-2-carboxyethyltransferase, EC 2.5.1.47, 2.5.1.65
   H2S + O-Acetyl-L-serine => Acetate + L-Cysteine  (cytosol)
   Genes: HMPREF0424_RS02650

4. O-acetyl-L-homoserine acetate-lyase (L-homocysteine forming)
   H2S2O3 + O-Acetyl-L-homoserine + trdrd => Acetate + H+ + Sulfite + Homocysteine + trdox  (cytosol)
   Genes: HMPREF0424_RS03085

5. 5-Methyltetrahydropteroyltri-L-glutamate:L-homocysteine S-methyltransferase, EC 2.1.1.14
   Homocysteine + 5-Methyltetrahydropteroyltri-L-glutamate <=> L-Methionine + Tetrahydropteroyltri-L-glutamate  (cytosol)
   Genes: HMPREF0424_RS04535

6. ATP:L-methionine S-adenosyltransferase, EC 2.5.1.6
   H2O + ATP + L-Methionine => Phosphate + PPi + S-Adenosyl-L-methionine + H+  (cytosol)
   Genes: HMPREF0424_RS04435

7. O-acetyl-L-homoserine:hydrogen sulfide S-(3-amino-3-carboxypropyl)transferase, EC 2.5.1.49, 4.2.99.10
   H2S + O-Acetyl-L-homoserine => Acetate + Homocysteine  (cytosol)
   Genes: HMPREF0424_RS03085

8. Succinyl-CoA:L-homoserine O-succinyltransferase, EC 2.3.1.46
   Succinyl-CoA + L-Homoserine => CoA + O-Succinyl-L-homoserine  (cytosol)
   Genes: HMPREF0424_RS00695

9. O4-succinyl-L-homoserine:hydrogen sulfide S-(3-amino-3-carboxypropyl)transferase, EC 2.5.1.-, 2.5.1.48
   H2S + O-Succinyl-L-homoserine => Succinate + Homocysteine  (cytosol)
   Genes: HMPREF0424_RS03085

10. L-Cysteine hydrogen-sulfide-lyase (deaminating; pyruvate-forming), EC 4.1.99.1, 4.4.1.1, 4.4.1.28
   NH3 + Pyruvate + H+ + H2S => H2O + L-Cysteine  (cytosol)

Genes: HMPREF0424_RS01085, HMPREF0424_RS02650, HMPREF0424_RS03085, HMPREF0424_RS04535, HMPREF0424_RS04435, HMPREF0424_RS00695